One subsystem of Path2Models BMID000000142734, a genome-scale metabolic model of alpha proteobacterium HIMB5: 2 reactions and 1 gene.
The model assigns no subsystems; reactions are grouped by the KEGG pathway of their KEGG reaction, so a group may be only a fragment of its pathway. Arrows are two-way because the pipeline did not curate directions.

reaction | equation | compartment | EC | gene rule | PMID
retinol:NAD+ oxidoreductase | H(+) + NADH(2-) + retinal <-> all-trans-retinol + NAD(+) | intracellular | 1.1.1.1, 1.1.1.105 | HIMB5_00014500 | -
retinol: NADP+ oxidoreductase | H(+) + retinal + NADPH <-> all-trans-retinol + NADP(+) | intracellular | 1.1.1.-, 1.1.1.105, 1.1.1.300 | HIMB5_00014500 | -

Subsystem: Retinol metabolism